# Biotin metabolism - Klebsiella ornithinolytica B6
KEGG pathway ror00780
Organism: Klebsiella ornithinolytica B6 (Prokaryotes > Bacteria > Enterobacteria > Klebsiella)
Projected from a reference pathway through KEGG orthologs, so not all of it need apply to this organism.
Class: Metabolism > Metabolism of cofactors and vitamins

[Pimeloyl-ACP biosynthesis, BioC-BioH pathway, malonyl-ACP => pimeloyl-ACP (module M00572, complete in this genome)]
(1) Malonyl-[acyl-carrier protein] => Malonyl-[acp] methyl ester. S-Adenosyl-L-methionine + Malonyl-[acyl-carrier protein] <=> S-Adenosyl-L-homocysteine + Malonyl-[acp] methyl ester (R09543, EC 2.1.1.197). Catalysed by malonyl-CoA O-methyltransferase: RORB6_11190.
(2) Malonyl-[acp] methyl ester => 3-Ketoglutaryl-[acp] methyl ester. Malonyl-[acp] methyl ester + Malonyl-[acyl-carrier protein] <=> 3-Ketoglutaryl-[acp] methyl ester + CO2 + Acyl-carrier protein (R10115, EC 2.3.1.179, 2.3.1.41). Catalysed by 3-oxoacyl-[acyl-carrier-protein] synthase I: RORB6_00915, RORB6_20170; 3-oxoacyl-[acyl-carrier-protein] synthase II: RORB6_07760, RORB6_09195, RORB6_20155.
(3) 3-Ketoglutaryl-[acp] methyl ester => 3-Hydroxyglutaryl-[acp] methyl ester. 3-Ketoglutaryl-[acp] methyl ester + NADPH + H+ <=> 3-Hydroxyglutaryl-[acp] methyl ester + NADP+ (R10116, EC 1.1.1.100). Catalysed by 3-oxoacyl-[acyl-carrier protein] reductase: RORB6_06635, fabG (RORB6_09205), RORB6_13920, fabG (RORB6_20160), RORB6_23100.
(4) 3-Hydroxyglutaryl-[acp] methyl ester => Enoylglutaryl-[acp] methyl ester. 3-Hydroxyglutaryl-[acp] methyl ester <=> Enoylglutaryl-[acp] methyl ester + H2O (R10117, EC 4.2.1.59). Catalysed by 3-hydroxyacyl-[acyl-carrier-protein] dehydratase: fabZ (RORB6_14210).
(5) Enoylglutaryl-[acp] methyl ester => Glutaryl-[acp] methyl ester. Enoylglutaryl-[acp] methyl ester + NADPH + H+ <=> Glutaryl-[acp] methyl ester + NADP+ (R10118, EC 1.3.1.10). Catalysed by enoyl-[acyl-carrier protein] reductase I: RORB6_08220.
(6) Glutaryl-[acp] methyl ester => 3-Ketopimeloyl-[acp] methyl ester. Glutaryl-[acp] methyl ester + Malonyl-[acyl-carrier protein] <=> 3-Ketopimeloyl-[acp] methyl ester + CO2 + Acyl-carrier protein (R10119, EC 2.3.1.179, 2.3.1.41). Catalysed by 3-oxoacyl-[acyl-carrier-protein] synthase I: RORB6_00915, RORB6_20170; 3-oxoacyl-[acyl-carrier-protein] synthase II: RORB6_07760, RORB6_09195, RORB6_20155.
(7) 3-Ketopimeloyl-[acp] methyl ester => 3-Hydroxypimeloyl-[acp] methyl ester. 3-Ketopimeloyl-[acp] methyl ester + NADPH + H+ <=> 3-Hydroxypimeloyl-[acp] methyl ester + NADP+ (R10120, EC 1.1.1.100). Catalysed by 3-oxoacyl-[acyl-carrier protein] reductase: RORB6_06635, fabG, RORB6_13920, RORB6_23100.
(8) 3-Hydroxypimeloyl-[acp] methyl ester => Enoylpimeloyl-[acp] methyl ester. 3-Hydroxypimeloyl-[acp] methyl ester <=> Enoylpimeloyl-[acp] methyl ester + H2O (R10121, EC 4.2.1.59). Catalysed by 3-hydroxyacyl-[acyl-carrier-protein] dehydratase: fabZ.
(9) Enoylpimeloyl-[acp] methyl ester => Pimeloyl-[acyl-carrier protein] methyl ester. Enoylpimeloyl-[acp] methyl ester + NADPH + H+ <=> Pimeloyl-[acyl-carrier protein] methyl ester + NADP+ (R10122, EC 1.3.1.10). Catalysed by enoyl-[acyl-carrier protein] reductase I: RORB6_08220.
(10) Pimeloyl-[acyl-carrier protein] methyl ester => Pimeloyl-[acyl-carrier protein]. Pimeloyl-[acyl-carrier protein] methyl ester + H2O <=> Pimeloyl-[acyl-carrier protein] + Methanol (R09725, EC 3.1.1.85). Catalysed by pimeloyl-[acyl-carrier protein] methyl ester esterase: RORB6_20520.

[Biotin biosynthesis, pimeloyl-ACP/CoA => biotin (module M00123, complete in this genome)]
(1) Pimeloyl-[acyl-carrier protein] => 8-Amino-7-oxononanoate. Pimeloyl-[acyl-carrier protein] + L-Alanine <=> 8-Amino-7-oxononanoate + Acyl-carrier protein + CO2 (R10124, EC 2.3.1.47). Catalysed by 8-amino-7-oxononanoate synthase: RORB6_11195.
(2) New starting compound: Pimeloyl-CoA => 8-Amino-7-oxononanoate. Pimeloyl-CoA + L-Alanine <=> 8-Amino-7-oxononanoate + CoA + CO2 (R03210, EC 2.3.1.47). Catalysed by 8-amino-7-oxononanoate synthase: RORB6_11195.
(3) 8-Amino-7-oxononanoate => 7,8-Diaminononanoate. S-Adenosyl-L-methionine + 8-Amino-7-oxononanoate <=> S-Adenosyl-4-methylthio-2-oxobutanoate + 7,8-Diaminononanoate (R03231, EC 2.6.1.62). Catalysed by adenosylmethionine---8-amino-7-oxononanoate aminotransferase: RORB6_11205.
(4) 7,8-Diaminononanoate => Dethiobiotin. ATP + 7,8-Diaminononanoate + CO2 <=> ADP + Orthophosphate + Dethiobiotin (R03182, EC 6.3.3.3). Catalysed by dethiobiotin synthetase: RORB6_05550, bioD (RORB6_11185).
(5) Dethiobiotin => Biotin. Dethiobiotin + Sulfur donor + 2 S-Adenosyl-L-methionine + 2 e- + 2 H+ <=> Biotin + 2 L-Methionine + 2 5'-Deoxyadenosine (R01078, EC 2.8.1.6). Catalysed by biotin synthase: RORB6_11200.

[Further reactions]
* 8-Amino-7-(carboxyamino)nonanoate => Dethiobiotin. 8-Amino-7-(carboxyamino)nonanoate + ATP <=> Dethiobiotin + ADP + Orthophosphate (R12934, EC 6.3.3.3). Catalysed by dethiobiotin synthetase: RORB6_05550, bioD.
* Biotin => Biotinyl-5'-AMP. ATP + Biotin <=> Diphosphate + Biotinyl-5'-AMP (R01074, EC 6.3.4.15). Catalysed by BirA family transcriptional regulator, biotin operon repressor / biotin---[acetyl-CoA-carboxylase] ligase: RORB6_17650.
* Biotinyl-5'-AMP => Holo-[carboxylase]. Biotinyl-5'-AMP + Apo-[carboxylase] <=> AMP + Holo-[carboxylase] (R05145, EC 6.3.4.15). Catalysed by BirA family transcriptional regulator, biotin operon repressor / biotin---[acetyl-CoA-carboxylase] ligase: RORB6_17650.
* Biotin sulfoxide => Biotin. Biotin sulfoxide + NADPH + H+ <=> Biotin + NADP+ + H2O (R10127, EC 1.-.-.-). Catalysed by biotin/methionine sulfoxide reductase: RORB6_11865, bisC (RORB6_19785).

[Modules complete in this genome]
* Biotin biosynthesis, pimeloyl-ACP/CoA => biotin (M00123)
* Pimeloyl-ACP biosynthesis, BioC-BioH pathway, malonyl-ACP => pimeloyl-ACP (M00572)
